Lysine degradation in Escherichia coli MS 115-1
Subsystem of Escherichia_29 (cgj-tang/MAMBO_MCMC_run), a genome-scale metabolic model of Escherichia coli MS 115-1. It holds 11 reactions and 11 genes.
The model file names no subsystems; reactions are grouped by the subsystem or pathway that their identifiers have in BiGG, VMH, KEGG or MetaCyc, so a group may be only a fragment of its pathway.

reaction | equation | compartment | EC | gene rule | PMID
rxn02170_c0: L-3-Aminobutyryl-CoA ammonia-lyase | L-3-Aminobutyryl-CoA <=> NH3 + H+ + Crotonyl-CoA | cytosol_0 | 4.3.1.14 | fig|749537.3.peg.2149 | -
rxn00868_c0: Butanoyl-CoA:(acceptor) 2,3-oxidoreductase | NADH + H+ + Crotonyl-CoA => NAD + Butyryl-CoA | cytosol_0 | 1.3.1.44, 1.3.8.1 | fig|749537.3.peg.3049 | -
rxn02916_c0: 6-Amino-2-oxohexanoate cyclation | 2-Oxo-6-aminocaproate => H2O + H+ + delta1-Piperideine-2-carboxylate | cytosol_0 | - | unknown gene | -
rxn06515_c0: rxn06515 | S-Adenosyl-L-methionine + Protein lysine <=> S-Adenosyl-homocysteine + H+ + Protein N6-methyl-L-lysine | cytosol_0 | 2.1.1.43, 2.1.1.59, 2.1.1.60 | fig|749537.3.peg.2271 | -
rxn06805_c0: S-Adenosyl-L-methionine:cytochrome-c-L-lysine N6-methyltransferase | S-Adenosyl-L-methionine + Protein N6,N6-dimethyl-L-lysine <=> S-Adenosyl-homocysteine + Protein N6,N6,N6-trimethyl-L-lysine | cytosol_0 | 2.1.1.43, 2.1.1.59, 2.1.1.60 | fig|749537.3.peg.2271 | -
rxn06804_c0: S-Adenosyl-L-methionine:cytochrome-c-L-lysine N6-methyltransferase | S-Adenosyl-L-methionine + Protein N6-methyl-L-lysine <=> S-Adenosyl-homocysteine + H+ + Protein N6,N6-dimethyl-L-lysine | cytosol_0 | 2.1.1.43, 2.1.1.59, 2.1.1.60 | fig|749537.3.peg.2271 | -
rxn00314_c0: N2 D 1 carboxylethyl L lysine NADP oxidoreductase L lysine forming | H2O + NADP + Lysopine <=> NADPH + Pyruvate + L-Lysine + H+ | cytosol_0 | 1.5.1.16 | fig|749537.3.peg.1926 | -
rxn00322_c0: L lysine carboxy lyase cadaverine forming | L-Lysine + H+ => CO2 + Cadaverine | cytosol_0 | 4.1.1.18 | ((fig|749537.3.peg.4273) or (fig|749537.3.peg.4274)) or (fig|749537.3.peg.3614) | -
rxn00321_c0: L-Lysine 2,3-aminomutase | L-Lysine <=> L-beta-Lysine | cytosol_0 | 5.4.3.2 | fig|749537.3.peg.4237 | -
rxn00320_c0: lysine racemase | L-Lysine <=> D-Lysine | cytosol_0 | 5.1.1.5, 5.1.1.9 | (fig|749537.3.peg.3361) or (fig|749537.3.peg.2159) | -
rxn02045_c0: D-2,6-Diaminohexanoic acid 5,6-aminomutase | D-Lysine <=> 2,5-Diaminohexanoate | cytosol_0 | 5.4.3.4 | fig|749537.3.peg.3258 | -